1-butanol autotrophic biosynthesis (engineered) in an organism or community that the file does not name
Subsystem of output_orthofinder_from_IAI1 (PaulineGHG/aucomana), a genome-scale metabolic model of an organism or community that the file does not name. It holds 5 reactions and 9 genes.

1. enolase (2PGADEHYDRAT-RXN)
   2-phospho-D-glycerate <=> H2O + phosphoenolpyruvate  (cytosol)
   Genes: (c1971) or (c3344) or (c4920)

2. pyruvate kinase I (PEPDEPHOS-RXN)
   H+ + phosphoenolpyruvate + ADP => pyruvate + ATP  (cytosol)
   Genes: (c2071) or (c2268)

3. pyruvate dehydrogenase, d (PYRUVDEH-RXN)
   pyruvate + CoA + NAD+ => acetyl-CoA + CO2 + NADH  (cytosol)
   Genes: c0142

4. phosphoglycero mutase III, cofactor-independent (3PGAREARR-RXN)
   2-phospho-D-glycerate <=> 3-phospho-D-glycerate  (cytosol)
   Genes: (c4438) or (c0831)

5. phosphoglycerate kinase (PHOSGLYPHOS-RXN)
   3-phospho-D-glycerate + ATP <=> 3-phospho-D-glyceroyl phosphate + ADP  (cytosol)
   Genes: c3504

Genes: c1971, c3344, c4920, c4438, c0831, c2071, c2268, c3504, c0142